Organism: Rattus norvegicus
Category: Metabolic

## Summary
A triglyceride (TG, triacylglycerol, TAG, or triacylglyceride) is an ester derived from glycerol and three fatty acids. Triglycerides are the main constituents of body fat in humans and other animals, as well as vegetable fat. They are also present in the blood to enable the bidirectional transference of adipose fat and blood glucose from the liver, and are a major component of human skin oils (Wikipedia). De novo biosynthesis of triglycerides is also known as the phosphatidic acid pathway, and it is mainly associated with the liver and adipose tissue. All membrane-localized enzymes are coloured dark green in the image. First, dihydroxyacetone phosphate (or glycerone phosphate) from glycolysis is used by the cytosolic enzyme glycerol-3-phosphate dehydrogenase [NAD(+)] to synthesize sn-glycerol 3-phosphate. Second, the mitochondrial outer membrane enzyme glycerol-3-phosphate acyltransferase esterifies an acyl-group to the sn-1 position of sn-glycerol 3-phosphate to form 1-acyl-sn-glycerol 3-phosphate (lysophosphatidic acid or LPA). The next three steps are localized to the endoplasmic reticulum membrane. The enzyme 1-acyl-sn-glycerol-3-phosphate acyltransferase converts LPA into phosphatidic acid (1,2-diacyl-sn-glycerol 3-phosphate) by esterifying an acyl-group to the sn-2 position of the glycerol backbone. Next, magnesium-dependent phosphatidate phosphatase catalyzes the conversion of phosphatidic acid into diacylglycerol. Last, the enzyme diacylglycerol O-acyltransferase synthesizes triacylglycerol from diacylglycerol and a fatty acyl-CoA.

## Reactions and transport
1. NADH + Dihydroxyacetone phosphate + Hydrogen Ion => NAD + Glycerol 3-phosphate; enzyme: Glycerol-3-phosphate dehydrogenase [NAD(+)], cytoplasmic (Gpd1l)
2. alpha-Linolenoyl-CoA + Glycerol 3-phosphate => Coenzyme A + LPA(18:3(9Z,12Z,15Z)/0:0); enzyme: Glycerol-3-phosphate acyltransferase 2, mitochondrial (Gpat2)
3. Transport: LPA(18:3(9Z,12Z,15Z)/0:0) [Mitochondrial Outer Membrane] => LPA(18:3(9Z,12Z,15Z)/0:0) [Endoplasmic Reticulum Membrane]
4. Arachidonyl-CoA + LPA(18:3(9Z,12Z,15Z)/0:0) => Coenzyme A + PA(18:3(9Z,12Z,15Z)/20:4(5Z,8Z,11Z,14Z)); enzyme: 1-acylglycerol-3-phosphate O-acyltransferase 1
5. Water + PA(18:3(9Z,12Z,15Z)/20:4(5Z,8Z,11Z,14Z)) => DG(18:3(9Z,12Z,15Z)/20:4(5Z,8Z,11Z,14Z)/0:0) + Phosphate; enzyme: Lipin 2
6. DG(18:3(9Z,12Z,15Z)/20:4(5Z,8Z,11Z,14Z)/0:0) + Erucoyl-CoA => Coenzyme A + TG(18:3(9Z,12Z,15Z)/20:4(5Z,8Z,11Z,14Z)/22:1(13Z)); enzyme: Diacylglycerol O-acyltransferase (Dgat1)

## Linked pathways
Glycolysis via Dihydroxyacetone phosphate

## Proteins
Glycerol-3-phosphate dehydrogenase [NAD(+)] (Gpd1l, D3ZAP9); Glycerol-3-phosphate acyltransferase 2, mitochondrial (Gpat2, D3ZI76); 1-acylglycerol-3-phosphate O-acyltransferase 1; Lipin 2; Diacylglycerol O-acyltransferase 1 (Dgat1, Q9ERM3)

## Metabolites
Arachidonyl-CoA; Coenzyme A; DG(18:3(9Z,12Z,15Z)/20:4(5Z,8Z,11Z,14Z)/0:0); Dihydroxyacetone phosphate; Erucoyl-CoA; Glycerol 3-phosphate; Hydrogen Ion; LPA(18:3(9Z,12Z,15Z)/0:0); NAD; NADH; PA(18:3(9Z,12Z,15Z)/20:4(5Z,8Z,11Z,14Z)); Phosphate; TG(18:3(9Z,12Z,15Z)/20:4(5Z,8Z,11Z,14Z)/22:1(13Z)); Water; alpha-Linolenoyl-CoA

Pathway: De Novo Triacylglycerol Biosynthesis TG(18:3(9Z,12Z,15Z)/20:4(5Z,8Z,11Z,14Z)/22:1(13Z)) (SMP0091211, PW092231)